One subsystem of Path2Models BMID000000141791, a genome-scale metabolic model of Burkholderia ambifaria (strain ATCC BAA-244 / AMMD): 6 reactions and 7 genes.
The model assigns no subsystems; reactions are grouped by the KEGG pathway of their KEGG reaction, so a group may be only a fragment of its pathway. Arrows are two-way because the pipeline did not curate directions.

1. salicylate,NADH:oxygen oxidoreductase (1-hydroxylating, decarboxylating), EC 1.14.13.1
   2 H(+) + NADH(2-) + salicylate + dioxygen <=> CO(2) + catechol + H2O + NAD(+)  (intracellular)
   Genes: Bamb_1082 or Bamb_4040 or MetaCyc_GH48_4111_MONOMER

2. salicylate,NADH:oxygen oxidoreductase (1-hydroxylating,decarboxylating), EC 1.14.13.1
   H(+) + H(+) + NADH(2-) + dioxygen + 3-methylsalicylate <=> 3-methylcatechol + CO(2) + H2O + NAD(+)  (intracellular)
   Genes: Bamb_1082 or Bamb_4040

3. salicylate,NADH:oxygen oxidoreductase (1-hydroxylating,decarboxylating), EC 1.14.13.1
   H(+) + H(+) + NADH(2-) + dioxygen + 4-Hydroxymethylsalicylate <=> 4-Hydroxymethylcatechol + CO(2) + H2O + NAD(+)  (intracellular)
   Genes: Bamb_1082 or Bamb_4040

4. salicylate,NADH:oxygen oxidoreductase (1-hydroxylating,decarboxylating), EC 1.14.13.1
   2 H(+) + NADH(2-) + dioxygen + 4-methylsalicylate <=> CO(2) + H2O + NAD(+) + 4-methylcatechol  (intracellular)
   Genes: Bamb_1082 or Bamb_4040 or MetaCyc_GH48_4111_MONOMER

5. 1-hydroxymethylnaphthalene:NAD+ oxidoreductase, EC 1.1.1.1
   H(+) + NADH(2-) + 1-naphthaldehyde <=> (1-naphthyl)methanol + NAD(+)  (intracellular)
   Genes: Bamb_3412 or Bamb_3811 or Bamb_3870 or Bamb_6311

6. (2-naphthyl)methanol:NAD+ oxidoreductase, EC 1.1.1.1, 1.1.1.90
   H(+) + NADH(2-) + 2-naphthaldehyde <=> (2-naphthyl)methanol + NAD(+)  (intracellular)
   Genes: Bamb_3412 or Bamb_3811 or Bamb_3870 or Bamb_6311

Subsystem: Naphthalene degradation